Butanoate metabolism in Bacteroides uniformis
Subsystem of Bacteroides_uniformis (ChildrenGutMicrobialGEMs), a genome-scale metabolic model of Bacteroides uniformis. It holds 4 reactions.

reaction | equation | compartment | EC | gene rule | PMID
rxn00988: Acetoacetate:CoA ligase (AMP-forming) | H+ + ATP + CoA + Acetoacetate => PPi + AMP + Acetoacetyl-CoA | cyrosol | 6.2.1.16 | - | -
rxn00871: Butanoyl-CoA:orthophosphate butanoyltransferase | H+ + Phosphate + Butyryl-CoA <=> CoA + Butanoylphosphate | cyrosol | 2.3.1.19 | - | -
rxn01236: ATP:butyrate 1-phosphotransferase | H+ + ATP + Butyrate <=> ADP + Butanoylphosphate | cyrosol | 2.7.2.7 | - | -
rxn02527 | H+ + NADH + Butanal <=> NAD + n-Butanol | cyrosol | 1.1.1.- | - | -